One subsystem of SRR9206447.asm1 (Gibbons-Lab/2021_microbiome_course_data), a genome-scale metabolic model of an organism or community that the file does not name: 8 reactions and 7 genes.
The model file names no subsystems; reactions are grouped by the subsystem or pathway that their identifiers have in BiGG, VMH, KEGG or MetaCyc, so a group may be only a fragment of its pathway.

1. Acetolactate synthase, EC 2.2.1.6
   H+ + Pyruvate + Thiamine diphosphate → CO2 + Hydroxy ethyl Thiamin diphosphate  (cytosol)
   Genes: k141_20_30

2. FADH2 dehydrogenase (menaquinone 7 as acceptor)
   FADH2 + Menaquinone 7 → FAD + Menaquinol 7  (cytosol)
   Genes: k141_108_26

3. Isocitrate:NADP+ oxidoreductase (decarboxylating)
   Isocitrate + NADP+ ⇌ H+ + NADPH + Oxalosuccinate  (cytosol)
   Genes: k141_123_237

4. Oxalosuccinate carboxy-lyase (2-oxoglutarate-forming)
   H+ + Oxalosuccinate → 2-Oxoglutarate + CO2  (cytosol)
   Genes: k141_123_237

5. Phosphofructokinase (s7p)
   ATP + Sedoheptulose 7-phosphate → ADP + Sedoheptulose 1,7-bisphosphate + H+  (cytosol)
   Genes: k141_123_229

6. Pyruvate:menaquinone oxidoreductase
   H2O + Menaquinone 7 + Pyruvate → Acetate + CO2 + Menaquinol 7  (cytosol)
   Genes: k141_18_42

7. Acetyl-CoA synthetase
   Acetate + ATP + CoA → Acetyl-CoA + AMP + Diphosphate  (cytosol)
   Genes: k141_1_9

8. Succinate dehydrogenase dehydrogenase (menaquinone 8 as acceptor)
   FAD + 2 H+ + Menaquinone 7 + Succinate → FADH2 + Fumarate + Menaquinol 7  (cytosol)
   Genes: k141_37_95

Subsystem: Energy Production and Conversion